Organism: Saccharomyces cerevisiae S288C
Source: YMDB

Reactions of these enzymes among the pathway's metabolites
1. PA(10:0/14:1(11Z)) + Hydrogen Ion + Cytidine triphosphate => Pyrophosphate + CDP-DG(10:0/14:1(11Z)); enzyme: Phosphatidate cytidylyltransferase (CDS1), Phosphatidate cytidylyltransferase, mitochondrial (TAM41)
2. CDP-DG(10:0/14:1(11Z)) + Glycerol 3-phosphate => PGP(16:0/16:0) + Hydrogen Ion + Cytidine monophosphate; enzyme: CDP-diacylglycerol--glycerol-3-phosphate 3-phosphatidyltransferase (PGS1)
3. PGP(16:0/16:0) + water => phosphate + PG(16:0/16:0); enzyme: Phosphatidylglycerophosphatase GEP4, mitochondrial (GEP4)
4. PG(16:0/16:0) + CDP-DG(16:1(9Z)/24:0) => Cytidine monophosphate + Hydrogen Ion + CL(10:0/14:1(11Z)/16:1(9Z)/24:0); enzyme: Cardiolipin synthase (CRD1)
5. CL(10:0/14:1(11Z)/16:1(9Z)/24:0) => 1-MLCL(0:0/16:0/16:0/16:0); enzyme: Cld1p (N1P9W4)
6. 2-MLCL(16:0/16:0/16:0/0:0) => CL(10:0/14:1(11Z)/16:1(9Z)/24:0); enzyme: Taz1p (N1NWI7)

Proteins
Probable 1-acyl-sn-glycerol-3-phosphate acyltransferase (SLC1, YDL052C, P33333); Glycerol-3-phosphate O-acyltransferase 1 (GPT1, YBL011W, P32784); Glycerol-3-phosphate O-acyltransferase 2 (GPT2, YKR067W, P36148); Lysophospholipid acyltransferase (ALE1, YOR175C, Q08548); CDP-diacylglycerol--glycerol-3-phosphate 3-phosphatidyltransferase (PGS1, YCL004W, P25578); Phosphatidate cytidylyltransferase (CDS1, YBR029C, P38221); Cardiolipin synthase (CRD1, YDL142C, Q07560); Lipase 5 (TGL5, YOR081C, Q12043); Lipase 4 (TGL4, YKR089C, P36165); Phosphatidylglycerophosphatase GEP4, mitochondrial (GEP4, YHR100C, P38812); Taz1p (N1NWI7); Cld1p (N1P9W4); Mitochondrial distribution and morphology protein 35 (MDM35, YKL053C-A, O60200); Mitochondrial distribution and morphology protein 10 (MDM10, YAL010C, P18409); Maintenance of mitochondrial morphology protein 1 (MMM1, YLL006W, P41800); Mitochondrial distribution and morphology protein 34 (MDM34, YGL219C, P53083); Phosphatidate cytidylyltransferase, mitochondrial (TAM41, YGR046W, P53230); Protein UPS1, mitochondrial (UPS1, YLR193C, Q05776); Lysophosphatidic acid:oleoyl-CoA acyltransferase 1 (LOA1, YPR139C, Q06508); Mitochondrial distribution and morphology protein 12 (MDM12, YOL009C, Q92328)

Metabolites
Coenzyme A; Glycerol 3-phosphate; Pyrophosphate; LPA(16:0/0:0); Cytidine triphosphate; Palmityl-CoA; Dihydroxyacetone phosphate; Cytidine monophosphate; NADPH; NADP; hexadec-2-enoyl-CoA; palmitoyl-CoA; hydron; water; phosphate; PA(16:0/16:1(9Z)); CL(10:0/14:1(11Z)/16:1(9Z)/24:0); 1-MLCL(0:0/16:0/16:0/16:0); 2-MLCL(16:0/16:0/16:0/0:0); CDP-DG(10:0/14:1(11Z)); CDP-DG(16:1(9Z)/24:0); PA(10:0/14:1(11Z)); PGP(16:0/16:0); PG(16:0/16:0); Glycerone phosphate

Pathway: Cardiolipin Biosynthesis CL(10:0/14:1(11Z)/16:1(9Z)/24:0) (PW004362)